# Nitrogen metabolism - Glaesserella parasuis SH03
KEGG pathway hpas00910
Organism: Glaesserella parasuis SH03 (Prokaryotes > Bacteria > other Gammaproteobacteria > Glaesserella)
Derived from the reference map by orthology, which does not show that the pathway is active here.
Class: Metabolism > Energy metabolism

Dissimilatory nitrate reduction, nitrate => ammonia (module M00530, partly present)
Step 1: Nitrate => Nitrite. Nitrite + Acceptor + H2O <=> Nitrate + Reduced acceptor (R00798, EC 1.7.99.-). Catalysed by nitrate reductase (cytochrome): JL26_10475; nitrate reductase (cytochrome), electron transfer subunit: JL26_10460. Alternatively: 2 Ferrocytochrome + Nitrate <=> 2 Ferricytochrome + Nitrite + H2O (R03071, EC 1.9.6.1). Catalysed by nitrate reductase (cytochrome): JL26_10475.
Step 2: Nitrite => Ammonia. Ammonia + 2 H2O + 6 Ferricytochrome c <=> Nitrite + 6 Ferrocytochrome c + 6 H+ (R05712, EC 1.7.2.2). Catalysed by nitrite reductase (cytochrome c-552): nrfA (JL26_00465).

Further reactions
Ammonia => L-Glutamine. ATP + L-Glutamate + Ammonia <=> ADP + Orthophosphate + L-Glutamine (R00253, EC 6.3.1.2). Catalysed by glutamine synthetase: glnA (JL26_09645).
L-Glutamate <=> Ammonia. L-Glutamate + NADP+ + H2O <=> 2-Oxoglutarate + Ammonia + NADPH + H+ (R00248, EC 1.4.1.13). Catalysed by glutamate synthase (NADPH) large chain: gltB (JL26_07400); glutamate synthase (NADPH) small chain: JL26_07405.
L-Glutamine => L-Glutamate. 2 L-Glutamate + NADP+ <=> L-Glutamine + 2-Oxoglutarate + NADPH + H+ (R00114, EC 1.4.1.13). Catalysed by glutamate synthase (NADPH) large chain: gltB; glutamate synthase (NADPH) small chain: JL26_07405.
CO2 => HCO3-. HCO3- + H+ <=> CO2 + H2O (R10092, EC 4.2.1.1). Catalysed by carbonic anhydrase: JL26_09770.
